Glucosinolate biosynthesis in Pasteurella multocida
Subsystem of 747.973 (emmamglass/Bacterial_Pathogens_GENRE_Database), a genome-scale metabolic model of Pasteurella multocida. It holds 6 reactions and 1 gene.
The model file names no subsystems; reactions are grouped by the subsystem or pathway that their identifiers have in BiGG, VMH, KEGG or MetaCyc, so a group may be only a fragment of its pathway.

1. 2-(2'-methylthio)ethylmalate hydroxymutase, EC 5.4.4.-
   2-(2'-Methylthio)ethylmalate <-> 3-(2'-Methylthio)ethylmalate  (cytosol)
   Genes: pdag:4362423_00118

2. 2-(3'-methylthio)heptylmalate hydroxymutase, EC 5.4.4.-
   2-(7'-Methylthio)heptylmalate <-> 3-(7'-Methylthio)heptylmalate  (cytosol)
   Genes: pdag:4362423_00118

3. 2-(3'-methylthio)butylmalate hydroxymutase, EC 5.4.4.-
   2-(4'-Methylthio)butylmalate <-> 3-(4'-Methylthio)butylmalate  (cytosol)
   Genes: pdag:4362423_00118

4. 2-(3'-methylthio)pentylmalate hydroxymutase, EC 5.4.4.-
   2-(5'-Methylthio)pentylmalate <-> 3-(5'-Methylthio)pentylmalate  (cytosol)
   Genes: pdag:4362423_00118

5. 2-(3'-methylthio)hexylmalate hydroxymutase, EC 5.4.4.-
   2-(6'-Methylthio)hexylmalate <-> 3-(6'-Methylthio)hexylmalate  (cytosol)
   Genes: pdag:4362423_00118

6. 2-(3'-methylthio)propylmalate hydroxymutase, EC 5.4.4.-
   2-(3'-Methylthio)propylmalate <-> 3-(3'-Methylthio)propylmalate  (cytosol)
   Genes: pdag:4362423_00118